bin10.fa_assembly.RAST.mdl (vicru93/Community-scale-metabolic-modelling-in-AD): Ubiquinone and other terpenoid-quinone biosynthesis
Organism: an organism or community that the file does not name
12 reactions and 18 genes.
The model file names no subsystems; reactions are grouped by the subsystem or pathway that their identifiers have in BiGG, VMH, KEGG or MetaCyc, so a group may be only a fragment of its pathway.

1. rxn03397_c0, EC 2.1.1.201
   S-Adenosyl-L-methionine + 2-Octaprenyl-6-methoxy-1,4-benzoquinone => S-Adenosyl-homocysteine + H+ + 2-Octaprenyl-3-methyl-6-methoxy-1,4-benzoquinone  (cytosol)
   Genes: bin10.fa_assembly.RAST.CDS.215 and bin10.fa_assembly.RAST.CDS.215_mRNA
   Rhea 44755, 27775; KEGG R04990; MetaNetX MNXR105158

2. L-Tyrosine:2-oxoglutarate aminotransferase (rxn00527_c0), EC 2.6.1.1, 2.6.1.9, 2.6.1.5, 2.6.1.57
   2-Oxoglutarate + L-Tyrosine <=> L-Glutamate + p-hydroxyphenylpyruvate  (cytosol)
   Genes: (bin10.fa_assembly.RAST.CDS.771_mRNA and bin10.fa_assembly.RAST.CDS.1341 and bin10.fa_assembly.RAST.CDS.771 and bin10.fa_assembly.RAST.CDS.389_mRNA and bin10.fa_assembly.RAST.CDS.389) or bin10.fa_assembly.RAST.CDS.1341 or (bin10.fa_assembly.RAST.CDS.1683_mRNA and bin10.fa_assembly.RAST.CDS.1683)
   Rhea 15096; KEGG R00734; MetaNetX MNXR105000

3. Chorismate hydroxymutase (rxn01258_c0), EC 5.4.99.6, 5.4.4.2
   Chorismate <=> Isochorismate  (cytosol)
   Genes: bin10.fa_assembly.RAST.CDS.200 or bin10.fa_assembly.RAST.CDS.200
   Rhea 18988; KEGG R01717; MetaNetX MNXR100784

4. 2-succinyl-5-enolpyruvyl-6-hydroxy-3-cyclohexene-1-carboxylate synthase (rxn11702_c0), EC 2.2.1.9
   2-Oxoglutarate + H+ + Isochorismate => CO2 + 2-Succinyl-5-enolpyruvyl-6-hydroxy-3-cyclohexene-1-carboxylate  (cytosol)
   Genes: bin10.fa_assembly.RAST.CDS.201_mRNA and bin10.fa_assembly.RAST.CDS.201
   Rhea 25596, 25594; KEGG R08165; MetaNetX MNXR115179, MNXR104329

5. 2-succinyl-6-hydroxy-2,4-cyclohexadiene-1-carboxylate synthase (rxn11703_c0), EC 4.2.99.20
   2-Succinyl-5-enolpyruvyl-6-hydroxy-3-cyclohexene-1-carboxylate => Pyruvate + SHCHC  (cytosol)
   Rhea 25598, 25600; KEGG R08166; MetaNetX MNXR122756, MNXR111742

6. (1R,6R)-6-hydroxy-2-succinylcyclohexa-2,4-diene-1-carboxylate hydrolyase (2-succinylbenzoate-forming) (rxn02832_c0), EC 4.2.1.113
   SHCHC => H2O + Succinylbenzoate  (cytosol)
   Genes: bin10.fa_assembly.RAST.CDS.203 and bin10.fa_assembly.RAST.CDS.203_mRNA
   Rhea 10197, 10199; KEGG R04031; MetaNetX MNXR108605

7. O-Succinylbenzoate:CoA ligase (AMP-forming) (rxn02831_c0), EC 6.2.1.26
   ATP + CoA + Succinylbenzoate => PPi + AMP + H+ + Succinylbenzoyl-CoA  (cytosol)
   Genes: bin10.fa_assembly.RAST.CDS.204 and bin10.fa_assembly.RAST.CDS.204_mRNA
   Rhea 17010, 17012; KEGG R04030; MetaNetX MNXR104612, MNXR142014

8. 4-(2-carboxyphenyl)-4-oxobutanoyl-CoA dehydratase (cyclizing) (rxn05024_c0), EC 4.1.3.36
   H+ + Succinylbenzoyl-CoA => H2O + 1,4-Dihydroxy-2-naphthoyl-CoA  (cytosol)
   Genes: bin10.fa_assembly.RAST.CDS.202 and bin10.fa_assembly.RAST.CDS.202_mRNA
   Rhea 26565, 26563; KEGG R07263; MetaNetX MNXR142124, MNXR110946

9. chorismate pyruvate-lyase (4-hydroxybenzoate-forming) (rxn00966_c0), EC 4.1.3.40
   Chorismate => 4-Hydroxybenzoate + Pyruvate  (cytosol)
   Rhea 16506, 16508; KEGG R01302; MetaNetX MNXR96711

10. all-trans-octaprenyl-diphosphate:4-hydroxybenzoate 3-octaprenyltransferase (rxn03893_c0), EC 2.5.1.39, 2.5.1.-
   4-Hydroxybenzoate + Farnesylfarnesylgeraniol => 3-Octaprenyl-4-hydroxybenzoate + PPi + H+  (cytosol)
   Rhea 27785, 27783; KEGG R05615; MetaNetX MNXR100566

11. 3-octaprenyl-4-hydroxybenzoate carboxy-lyase (rxn03393_c0), EC 4.1.1.-
   H+ + 3-Octaprenyl-4-hydroxybenzoate => CO2 + 2-Octaprenylphenol  (cytosol)
   Rhea 27781, 27779; KEGG R04986; MetaNetX MNXR102201

12. S-adenosyl-L-methionine:3-(all-trans-octaprenyl)benzene-1,2-diol 2-O-methyltransferase (rxn03395_c0), EC 2.1.1.222
   S-Adenosyl-L-methionine + 2-Octaprenyl-6-hydroxyphenol => S-Adenosyl-homocysteine + H+ + 2-Octaprenyl-6-methoxyphenol  (cytosol)
   Rhea 27771, 27773; KEGG R04988; MetaNetX MNXR102170